One subsystem of AGORA2 Salmonella enterica subsp enterica serovar Agona str 41 E 09, a genome-scale metabolic model of Salmonella enterica subsp enterica serovar Agona str 41 E 09, version 2.01: 13 reactions and 24 genes.

1. Acetyl Coenzyme A C-Acetyltransferase, EC 2.3.1.9
   2 Acetyl-CoA ⇌ Acetoacetyl-CoA + CoA  (cytosol)
   Genes: (SA41_RS25830 or SA41_RS19765 or WP_000438781.1 or WP_001248128.1) or (SA41_RS25830 or WP_024140874.1 or SA41_RS07790 or SA41_RS19765)

2. anthranilate synthase, EC 4.1.3.27
   chorismate + L-glutamine → anthranilate + L-glutamate + H+ + Pyruvate  (cytosol)
   Genes: 1265652.3.3196_1.peg or 1265652.3.3197_2_5.peg

3. anthranilate phosphoribosyltransferase, EC 2.4.2.18
   anthranilate + 5-Phospho-alpha-D-ribose 1-diphosphate → Diphosphate + N-(5-Phospho-D-ribosyl)anthranilate  (cytosol)
   Genes: 1265652.3.3197_2_5.peg

4. phosphoribosylanthranilate isomerase, EC 5.3.1.24
   N-(5-Phospho-D-ribosyl)anthranilate ⇌ 1-(2-Carboxyphenylamino)-1-deoxy-D-ribulose 5-phosphate  (cytosol)
   Genes: 1265652.3.3198_9_6.peg

5. indole-3-glycerol-phosphate synthase, EC 4.1.1.48
   1-(2-Carboxyphenylamino)-1-deoxy-D-ribulose 5-phosphate + H+ → C-(3-Indolyl)-glycerol 3-phosphate + CO2 + H2O  (cytosol)
   Genes: 1265652.3.3198_9_6.peg

6. tryptophan synthase (indoleglycerol phosphate), EC 4.2.1.20
   C-(3-Indolyl)-glycerol 3-phosphate + L-serine → Glyceraldehyde 3-phosphate + H2O + L-tryptophan  (cytosol)
   Genes: 1265652.3.3199_11.peg or 1265652.3.3200_10.peg

7. (1S,2R)-1-C-(indol-3-yl)glycerol 3-phosphate, EC 4.2.1.20
   C-(3-Indolyl)-glycerol 3-phosphate ⇌ Glyceraldehyde 3-phosphate + Indole  (cytosol)
   Genes: (SA41_RS21765 and SA41_RS21760) or SA41_RS28885

8. tryptophan synthase (indole), EC 4.2.1.122, 4.2.1.20
   Indole + L-serine → H2O + L-tryptophan  (cytosol)
   Genes: (SA41_RS21765 and SA41_RS21760) or SA41_RS28885

9. anthranilate synthase 2, EC 4.1.3.27
   chorismate + Ammonium → anthranilate + H2O + H+ + Pyruvate  (cytosol)
   Genes: (SA41_RS21745 and SA41_RS21750) or SA41_RS28865

10. 5-(2-Formylethyl)-4,6-dihydroxypicolinate: NADP+ Oxidoreductase
   5-(beta-Formylethyl)-4,6-dihydroxypicolinate + H2O + NADP+ ⇌ 5-(beta-Carboxyethyl)-4,6-dihydroxypicolinate + 2 H+ + NADPH  (cytosol)
   Genes: WP_001289141.1 or WP_000799940.1 or SA41_RS09400

11. 5-(2-Formylethyl)-4,6-dihydroxypicolinate: NAD+ Oxidoreductase
   5-(beta-Formylethyl)-4,6-dihydroxypicolinate + H2O + NAD+ ⇌ 5-(beta-Carboxyethyl)-4,6-dihydroxypicolinate + 2 H+ + NADH  (cytosol)
   Genes: SA41_RS09400 or WP_000799940.1 or WP_001289141.1

12. Catalase, EC 1.11.1.6
   2 3-hydroxyanthranilate + 4 O2 → Cinnavalininate + 2 Hydrogen peroxide + 4 H+ + 2 superoxide  (cytosol)
   Genes: WP_031604764.1 or SA41_RS24880 or SA41_RS12655

13. Picolinic Acid Decarboxylase, EC 4.1.1.45
   cis,cis-2-amino-3-(3-oxoprop-1-enyl)but-2-enedioate + H+ → 2-aminomuconate 6-semialdehyde(1-) + CO2  (cytosol)
   Genes: WP_001265689.1

Subsystem: Tryptophan metabolism